Transport, periplasmatic in Escherichia coli O111 H8 str CVM9602 (part 5 of 6)
Subsystem of AGORA2 Escherichia coli O111 H8 str CVM9602, a genome-scale metabolic model of Escherichia coli O111 H8 str CVM9602, version 2.01. It holds 1132 reactions.

reaction | equation | compartment | EC | gene rule | PMID
MNLptspp: mannitol transport via PEP:Pyr PTS, periplasmatic | D-Mannitol [periplasm] + Phosphoenolpyruvate [cytosol] -> D-Mannitol 1-phosphate [cytosol] + Pyruvate [cytosol] | several | - | - | -
MOPStex: 3-(n-Morpholino)Propanesulfonic Acid diffusion extracellular to periplasm | 3-(n-Morpholino)Propanesulfonic Acid [extracellular space] <-> 3-(n-Morpholino)Propanesulfonic Acid [periplasm] | several | - | - | -
MOPSabcpp: MOPS transport via ABC system, periplasmatic | ATP [cytosol] + Water [cytosol] + 3-(n-Morpholino)Propanesulfonic Acid [periplasm] -> ADP [cytosol] + proton [cytosol] + 3-(n-Morpholino)Propanesulfonic Acid [cytosol] + hydrogenphosphate [cytosol] | several | - | - | -
MQN7tepp: Menaquinone 7 secretion, periplasmatic | Menaquinone 7 [cytosol] -> Menaquinone 7 [periplasm] | several | - | - | -
MQN7tex: Menaquinone 7 diffusion extracellular to periplasm | Menaquinone 7 [extracellular space] <-> Menaquinone 7 [periplasm] | several | - | - | -
MRPHN_3GLCtex: Morphine 3-Glucuronide diffusion extracellular to periplasm | Morphine 3-Glucuronide [extracellular space] <-> Morphine 3-Glucuronide [periplasm] | several | - | - | -
MRPHN_3GLCt2pp: Glucuronate transport in via proton symport Morphine 3-Glucuronide, periplasmatic | proton [periplasm] + Morphine 3-Glucuronide [periplasm] -> proton [cytosol] + Morphine 3-Glucuronide [cytosol] | several | - | - | -
MRPHN_6GLCtex: Morphine 6-Glucuronide diffusion extracellular to periplasm | Morphine 6-Glucuronide [extracellular space] <-> Morphine 6-Glucuronide [periplasm] | several | - | - | -
MRPHN_6GLCt2pp: Glucuronate transport in via proton symport Morphine 6-Glucuronide, periplasmatic | proton [periplasm] + Morphine 6-Glucuronide [periplasm] -> proton [cytosol] + Morphine 6-Glucuronide [cytosol] | several | - | - | -
MRPHNtepp: beta-glucuronidase reaction product export Morphine, periplasmatic | Morphine [cytosol] -> Morphine [periplasm] | several | - | - | -
MRPHNtex: Morphine diffusion extracellular to periplasm | Morphine [extracellular space] <-> Morphine [periplasm] | several | - | - | -
MSO3tex: methanesulfonate diffusion extracellular to periplasm | methanesulfonate [extracellular space] <-> methanesulfonate [periplasm] | several | - | - | -
MSO3abcpp: methanesulfonate transport via ABC system (periplasm), periplasmatic | ATP [cytosol] + Water [cytosol] + methanesulfonate [periplasm] -> ADP [cytosol] + proton [cytosol] + methanesulfonate [cytosol] + hydrogenphosphate [cytosol] | several | - | - | -
MTHFTepp: Transport of Thf, Extracellular , periplasmatic | 5-Methyltetrahydrofolate [cytosol] -> 5-Methyltetrahydrofolate [periplasm] | several | - | - | -
MTZ_GLCtex: Metronidazole Beta-D-Glucuronide diffusion extracellular to periplasm | Metronidazole Beta-D-Glucuronide [extracellular space] <-> Metronidazole Beta-D-Glucuronide [periplasm] | several | - | - | -
MTZ_GLCt2pp: Glucuronate transport in via proton symport Metronidazole Beta-D-Glucuronide, periplasmatic | proton [periplasm] + Metronidazole Beta-D-Glucuronide [periplasm] -> proton [cytosol] + Metronidazole Beta-D-Glucuronide [cytosol] | several | - | - | -
MTZtepp: beta-glucuronidase reaction product export Metronidazole, periplasmatic | Metronidazole [cytosol] -> Metronidazole [periplasm] | several | - | - | -
MTZtex: Metronidazole diffusion extracellular to periplasm | Metronidazole [extracellular space] <-> Metronidazole [periplasm] | several | - | - | -
NA1tex: Sodium diffusion extracellular to periplasm | Sodium [extracellular space] <-> Sodium [periplasm] | several | - | - | -
NACt2rpp: Nicotinic acid transport by proton symport reversible, periplasmatic | proton [cytosol] + Nicotinate [cytosol] <-> proton [periplasm] + Nicotinate [periplasm] | several | - | - | -
NACtex: Nicotinate diffusion extracellular to periplasm | Nicotinate [extracellular space] <-> Nicotinate [periplasm] | several | - | - | -
NAt3_1pp: Sodium Proton Antiporter (H:Na Is 1:1), periplasmatic | proton [periplasm] + Sodium [cytosol] <-> proton [cytosol] + Sodium [periplasm] | several | - | - | -
NCAMt2rpp: Nicotinamide transport by proton symport reversible, periplasmatic | proton [cytosol] + Nicotinamide [cytosol] <-> proton [periplasm] + Nicotinamide [periplasm] | several | - | - | -
NCAMtex: Nicotinamide diffusion extracellular to periplasm | Nicotinamide [extracellular space] <-> Nicotinamide [periplasm] | several | - | - | -
NCHLPHNCLtex: Nitrosochloramphenicol diffusion extracellular to periplasm | Nitrosochloramphenicol [extracellular space] <-> Nitrosochloramphenicol [periplasm] | several | - | - | -
NH4tbpp: Transport of Ammonium ion, periplasmatic | Ammonium [periplasm] <-> Ammonium [cytosol] | several | - | - | -
NH4tex: Ammonium diffusion extracellular to periplasm | Ammonium [extracellular space] <-> Ammonium [periplasm] | several | - | - | -
NMNtex: NMN diffusion extracellular to periplasm | NMN [extracellular space] <-> NMN [periplasm] | several | - | - | -
NMNPpp: NMN permease, periplasmatic | NMN [periplasm] -> NMN [cytosol] | several | - | - | -
NO2tex: Nitrite diffusion extracellular to periplasm | Nitrite [extracellular space] <-> Nitrite [periplasm] | several | - | - | -
NO2t2pp: nitrite transport in via proton symport, irreversible, periplasmatic | proton [periplasm] + Nitrite [periplasm] -> proton [cytosol] + Nitrite [cytosol] | several | - | - | -
NO3t7pp: nitrate transport in via nitrite antiport, periplasmatic | Nitrite [cytosol] + Nitrate [periplasm] -> Nitrite [periplasm] + Nitrate [cytosol] | several | - | - | -
NO3tex: Nitrate diffusion extracellular to periplasm | Nitrate [extracellular space] <-> Nitrate [periplasm] | several | - | - | -
NO3abcpp: nitrate transport via ABC system, periplasmatic | ATP [cytosol] + Water [cytosol] + Nitrate [periplasm] -> ADP [cytosol] + proton [cytosol] + Nitrate [cytosol] + hydrogenphosphate [cytosol] | several | 3.6.3.26 | - | -
NSLDP_M5_GLCtex: Nisoldipine (M5) Glucuronide diffusion extracellular to periplasm | Nisoldipine (M5) Glucuronide [extracellular space] <-> Nisoldipine (M5) Glucuronide [periplasm] | several | - | - | -
NSLDP_M5_GLCt2pp: Glucuronate transport in via proton symport Nisoldipine (M5) Glucuronide, periplasmatic | proton [periplasm] + Nisoldipine (M5) Glucuronide [periplasm] -> proton [cytosol] + Nisoldipine (M5) Glucuronide [cytosol] | several | - | - | -
NSLDP_M5tepp: beta-glucuronidase reaction product export Nisoldipine (M5), periplasmatic | Nisoldipine (M5) [cytosol] -> Nisoldipine (M5) [periplasm] | several | - | - | -
NSLDP_M5tex: Nisoldipine (M5) diffusion extracellular to periplasm | Nisoldipine (M5) [extracellular space] <-> Nisoldipine (M5) [periplasm] | several | - | - | -
NVERP_GLCtex: Norverapamil Glucuronide diffusion extracellular to periplasm | Norverapamil Glucuronide [extracellular space] <-> Norverapamil Glucuronide [periplasm] | several | - | - | -
NVERP_GLCt2pp: Glucuronate transport in via proton symport Norverapamil Glucuronide, periplasmatic | proton [periplasm] + Norverapamil Glucuronide [periplasm] -> proton [cytosol] + Norverapamil Glucuronide [cytosol] | several | - | - | -
NVERPtex: Norverapamil diffusion extracellular to periplasm | Norverapamil [extracellular space] <-> Norverapamil [periplasm] | several | - | - | -
NZPtex: Nitrazepam, Benzalin, Neozepam diffusion extracellular to periplasm | Nitrazepam, Benzalin, Neozepam [extracellular space] <-> Nitrazepam, Benzalin, Neozepam [periplasm] | several | - | - | -
N_OH_PHTN_GLCtex: N-Hydroxylated Phenacetin Glucuronide diffusion extracellular to periplasm | N-Hydroxylated Phenacetin Glucuronide [extracellular space] <-> N-Hydroxylated Phenacetin Glucuronide [periplasm] | several | - | - | -
N_OH_PHTN_GLCt2pp: Glucuronate transport in via proton symport N-Hydroxylated Phenacetin Glucuronide, periplasmatic | N-Hydroxylated Phenacetin Glucuronide [periplasm] + proton [periplasm] -> N-Hydroxylated Phenacetin Glucuronide [cytosol] + proton [cytosol] | several | - | - | -
N_OH_PHTNtepp: beta-glucuronidase reaction product export N-Hydroxylated Phenacetin, periplasmatic | N-Hydroxylated Phenacetin [cytosol] -> N-Hydroxylated Phenacetin [periplasm] | several | - | - | -
N_OH_PHTNtex: N-Hydroxylated Phenacetin diffusion extracellular to periplasm | N-Hydroxylated Phenacetin [extracellular space] <-> N-Hydroxylated Phenacetin [periplasm] | several | - | - | -
O2t5ipp: O2 transport in via diffusion, periplasmatic | O2 [periplasm] -> O2 [cytosol] | several | - | - | -
O2tex: O2 diffusion extracellular to periplasm | O2 [extracellular space] <-> O2 [periplasm] | several | - | - | -
OCDCAtex: octadecanoate (n-C18:0) diffusion extracellular to periplasm | octadecanoate (n-C18:0) [extracellular space] <-> octadecanoate (n-C18:0) [periplasm] | several | - | - | -
OCDCAt2pp: Octadecanoate transport via proton symport, periplasmatic | proton [periplasm] + octadecanoate (n-C18:0) [periplasm] -> proton [cytosol] + octadecanoate (n-C18:0) [cytosol] | several | - | - | -
ODSM_EGLTMN_GLCtex: O-Desmethylepigalantamine Glucuronide diffusion extracellular to periplasm | O-Desmethylepigalantamine Glucuronide [extracellular space] <-> O-Desmethylepigalantamine Glucuronide [periplasm] | several | - | - | -
ODSM_EGLTMN_GLCt2pp: Glucuronate transport in via proton symport O-Desmethylepigalantamine Glucuronide, periplasmatic | proton [periplasm] + O-Desmethylepigalantamine Glucuronide [periplasm] -> proton [cytosol] + O-Desmethylepigalantamine Glucuronide [cytosol] | several | - | - | -
ODSM_EGLTMNtepp: beta-glucuronidase reaction product export O-Desmethylepigalantamine, periplasmatic | O-Desmethylepigalantamine [cytosol] -> O-Desmethylepigalantamine [periplasm] | several | - | - | -
ODSM_EGLTMNtex: O-Desmethylepigalantamine diffusion extracellular to periplasm | O-Desmethylepigalantamine [extracellular space] <-> O-Desmethylepigalantamine [periplasm] | several | - | - | -
ODSM_GLTMN_GLCtex: O-Desmethylgalantamine Glucuronide diffusion extracellular to periplasm | O-Desmethylgalantamine Glucuronide [extracellular space] <-> O-Desmethylgalantamine Glucuronide [periplasm] | several | - | - | -
ODSM_GLTMN_GLCt2pp: Glucuronate transport in via proton symport O-Desmethylgalantamine Glucuronide, periplasmatic | proton [periplasm] + O-Desmethylgalantamine Glucuronide [periplasm] -> proton [cytosol] + O-Desmethylgalantamine Glucuronide [cytosol] | several | - | - | -
ODSM_GLTMNtepp: beta-glucuronidase reaction product export O-Desmethylgalantamine, periplasmatic | O-Desmethylgalantamine [cytosol] -> O-Desmethylgalantamine [periplasm] | several | - | - | -
ODSM_GLTMNtex: O-Desmethylgalantamine diffusion extracellular to periplasm | O-Desmethylgalantamine [extracellular space] <-> O-Desmethylgalantamine [periplasm] | several | - | - | -
OH_ETR_GLCtex: Etravarine Monohydroxylated Glucuronide (M7) diffusion extracellular to periplasm | Etravarine Monohydroxylated Glucuronide (M7) [extracellular space] <-> Etravarine Monohydroxylated Glucuronide (M7) [periplasm] | several | - | - | -
OH_ETR_GLCt2pp: Glucuronate transport in via proton symport Etravarine Monohydroxylated Glucuronide (M7), periplasmatic | proton [periplasm] + Etravarine Monohydroxylated Glucuronide (M7) [periplasm] -> proton [cytosol] + Etravarine Monohydroxylated Glucuronide (M7) [cytosol] | several | - | - | -
OH_ETRtepp: beta-glucuronidase reaction product export Etravarine Monohydroxylated (M1  M2  M3), periplasmatic | Etravarine Monohydroxylated (M1, M2, M3) [cytosol] -> Etravarine Monohydroxylated (M1, M2, M3) [periplasm] | several | - | - | -
OH_ETRtex: Etravarine Monohydroxylated (M1, M2, M3) diffusion extracellular to periplasm | Etravarine Monohydroxylated (M1, M2, M3) [extracellular space] <-> Etravarine Monohydroxylated (M1, M2, M3) [periplasm] | several | - | - | -
OH_PBL_GLCtex: Phenobarbital O-Glucuronide diffusion extracellular to periplasm | Phenobarbital O-Glucuronide [extracellular space] <-> Phenobarbital O-Glucuronide [periplasm] | several | - | - | -
OH_PBL_GLCt2pp: Glucuronate transport in via proton symport Phenobarbital O-Glucuronide, periplasmatic | proton [periplasm] + Phenobarbital O-Glucuronide [periplasm] -> proton [cytosol] + Phenobarbital O-Glucuronide [cytosol] | several | - | - | -
OH_PBLtepp: beta-glucuronidase reaction product export P-Hydroxyphenobarbital, periplasmatic | P-Hydroxyphenobarbital [cytosol] -> P-Hydroxyphenobarbital [periplasm] | several | - | - | -
OH_PBLtex: P-Hydroxyphenobarbital diffusion extracellular to periplasm | P-Hydroxyphenobarbital [extracellular space] <-> P-Hydroxyphenobarbital [periplasm] | several | - | - | -
PACtex: phenylacetate diffusion extracellular to periplasm | phenylacetate [extracellular space] <-> phenylacetate [periplasm] | several | - | - | -
PACt2rpp: phenylacetate transport in via proton symporter, periplasmatic | proton [periplasm] + phenylacetate [periplasm] <-> proton [cytosol] + phenylacetate [cytosol] | several | - | - | -
PBtex: Lead diffusion extracellular to periplasm | Lead [extracellular space] <-> Lead [periplasm] | several | - | - | -
PBtpp: Lead (Pb+2) ABC transporter, periplasmatic | ATP [cytosol] + Water [cytosol] + Lead [cytosol] -> ADP [cytosol] + proton [cytosol] + Lead [periplasm] + hydrogenphosphate [cytosol] | several | - | - | -
PCRESOLtex: p-Cresol diffusion extracellular to periplasm | p-Cresol [extracellular space] <-> p-Cresol [periplasm] | several | - | - | -
PCRESOLt2rpp: p-cresol transport via proton symport, periplasmatic | proton [periplasm] + p-Cresol [periplasm] <-> proton [cytosol] + p-Cresol [cytosol] | several | - | - | -
PHEMEtex: Protoheme diffusion extracellular to periplasm | Protoheme [extracellular space] <-> Protoheme [periplasm] | several | - | - | -
HEMEtipp: Heme transport via ABC system, periplasmatic | ATP [cytosol] + Water [cytosol] + Protoheme [periplasm] -> ADP [cytosol] + proton [cytosol] + Protoheme [cytosol] + hydrogenphosphate [cytosol] | several | - | - | -
PHE_Ltex: L-phenylalanine diffusion extracellular to periplasm | L-phenylalanine [extracellular space] <-> L-phenylalanine [periplasm] | several | - | - | -
PHEt2pp: L-phenylalanine transport via proton symport, periplasmatic | proton [periplasm] + L-phenylalanine [periplasm] -> proton [cytosol] + L-phenylalanine [cytosol] | several | - | - | -
PHEtecpp: Transport of L-Phenylalanine  via Diffusion, periplasmatic | L-phenylalanine [periplasm] <-> L-phenylalanine [cytosol] | several | - | - | -
PHPPA_GLCtex: 3-(3-Hydroxyphenyl)Propionate Glucuronide diffusion extracellular to periplasm | 3-(3-Hydroxyphenyl)Propionate Glucuronide [extracellular space] <-> 3-(3-Hydroxyphenyl)Propionate Glucuronide [periplasm] | several | - | - | -
PHPPA_GLCt2pp: Glucuronate transport in via proton symport 3-(3-Hydroxyphenyl)Propionate Glucuronide, periplasmatic | proton [periplasm] + 3-(3-Hydroxyphenyl)Propionate Glucuronide [periplasm] -> proton [cytosol] + 3-(3-Hydroxyphenyl)Propionate Glucuronide [cytosol] | several | - | - | -
PHPPAtepp: beta-glucuronidase reaction product export 3-(3-hydroxyphenyl)propionate, periplasmatic | p-hydroxyphenylpropionic acid [cytosol] -> p-hydroxyphenylpropionic acid [periplasm] | several | - | - | -
PHPPAtex: p-hydroxyphenylpropionic acid diffusion extracellular to periplasm | p-hydroxyphenylpropionic acid [extracellular space] <-> p-hydroxyphenylpropionic acid [periplasm] | several | - | - | -
PHTN_GLCtex: Phenacetin Glucuronide diffusion extracellular to periplasm | Phenacetin Glucuronide [extracellular space] <-> Phenacetin Glucuronide [periplasm] | several | - | - | -
PHTN_GLCt2pp: Glucuronate transport in via proton symport Phenacetin Glucuronide, periplasmatic | proton [periplasm] + Phenacetin Glucuronide [periplasm] -> proton [cytosol] + Phenacetin Glucuronide [cytosol] | several | - | - | -
PIMEtex: Pimelate diffusion extracellular to periplasm | Pimelate [extracellular space] <-> Pimelate [periplasm] | several | - | - | -
PIMEtrpp: pimelate transport via diffusion, reversible, periplasmatic | Pimelate [periplasm] <-> Pimelate [cytosol] | several | - | - | -
PIabcpp: phosphate transport via ABC system, periplasmatic | ATP [cytosol] + Water [cytosol] + hydrogenphosphate [periplasm] -> ADP [cytosol] + proton [cytosol] + 2 hydrogenphosphate [cytosol] | several | - | - | -
PIt6bipp: PIt6b irreversible, periplasmatic | proton [periplasm] + hydrogenphosphate [periplasm] -> proton [cytosol] + hydrogenphosphate [cytosol] | several | - | - | -
PIt7irpp: PIt7ir, periplasmatic | 3 Sodium [periplasm] + hydrogenphosphate [periplasm] -> 3 Sodium [cytosol] + hydrogenphosphate [cytosol] | several | - | - | -
PItex: hydrogenphosphate diffusion extracellular to periplasm | hydrogenphosphate [extracellular space] <-> hydrogenphosphate [periplasm] | several | - | - | -
PNTO_Rtex: (R)-Pantothenate diffusion extracellular to periplasm | (R)-Pantothenate [extracellular space] <-> (R)-Pantothenate [periplasm] | several | - | - | -
PNTOt4pp: Pantothenate sodium symporter, periplasmatic | Sodium [periplasm] + (R)-Pantothenate [periplasm] -> Sodium [cytosol] + (R)-Pantothenate [cytosol] | several | - | - | -
PPAt2rpp: Propionate transport via proton symport reversible, periplasmatic | proton [cytosol] + Propionate [cytosol] <-> proton [periplasm] + Propionate [periplasm] | several | - | - | -
PPAtex: propionate diffusion extracellular to periplasm | Propionate [extracellular space] <-> Propionate [periplasm] | several | - | - | -
PPIt2epp: Diphosphate export via proton symport, periplasmatic | proton [cytosol] + Diphosphate [cytosol] -> proton [periplasm] + Diphosphate [periplasm] | several | - | - | -
PPItex: Diphosphate diffusion extracellular to periplasm | Diphosphate [extracellular space] <-> Diphosphate [periplasm] | several | - | - | -
PPPNtex: Phenylpropanoate diffusion extracellular to periplasm | Phenylpropanoate [extracellular space] <-> Phenylpropanoate [periplasm] | several | - | - | -
PPPNt2rpp: 3-phenylpropionate transport via proton symport, reversible, periplasmatic | proton [periplasm] + Phenylpropanoate [periplasm] <-> proton [cytosol] + Phenylpropanoate [cytosol] | several | - | - | -
PROB_GLCtex: Probenecid Acyl Beta-D-Glucuronide diffusion extracellular to periplasm | Probenecid Acyl Beta-D-Glucuronide [extracellular space] <-> Probenecid Acyl Beta-D-Glucuronide [periplasm] | several | - | - | -
PROB_GLCt2pp: Glucuronate transport in via proton symport Probenecid Acyl Beta-D-Glucuronide, periplasmatic | proton [periplasm] + Probenecid Acyl Beta-D-Glucuronide [periplasm] -> proton [cytosol] + Probenecid Acyl Beta-D-Glucuronide [cytosol] | several | - | - | -
PROBtepp: beta-glucuronidase reaction product export Probenecid, periplasmatic | Probenecid [cytosol] -> Probenecid [periplasm] | several | - | - | -
PROBtex: Probenecid diffusion extracellular to periplasm | Probenecid [extracellular space] <-> Probenecid [periplasm] | several | - | - | -
PRONT_GLCtex: Prontosil Glucuronide diffusion extracellular to periplasm | Prontosil Glucuronide [extracellular space] <-> Prontosil Glucuronide [periplasm] | several | - | - | -
PRONT_GLCt2pp: Glucuronate transport in via proton symport Prontosil Glucuronide, periplasmatic | proton [periplasm] + Prontosil Glucuronide [periplasm] -> proton [cytosol] + Prontosil Glucuronide [cytosol] | several | - | - | -
PRONTtepp: beta-glucuronidase reaction product export Prontosil, periplasmatic | Prontosil [cytosol] -> Prontosil [periplasm] | several | - | - | -
PRONTtex: Prontosil diffusion extracellular to periplasm | Prontosil [extracellular space] <-> Prontosil [periplasm] | several | - | - | -
PROPL_GLCtex: Propranolol Glucuronide diffusion extracellular to periplasm | Propranolol Glucuronide [extracellular space] <-> Propranolol Glucuronide [periplasm] | several | - | - | -
PROPL_GLCt2pp: Glucuronate transport in via proton symport Propranolol Glucuronide, periplasmatic | proton [periplasm] + Propranolol Glucuronide [periplasm] -> proton [cytosol] + Propranolol Glucuronide [cytosol] | several | - | - | -
PROPLtepp: beta-glucuronidase reaction product export Propranolol, periplasmatic | Propranolol [cytosol] -> Propranolol [periplasm] | several | - | - | -
PROPLtex: Propranolol diffusion extracellular to periplasm | Propranolol [extracellular space] <-> Propranolol [periplasm] | several | - | - | -
PRO_Ltex: L-proline diffusion extracellular to periplasm | L-proline [extracellular space] <-> L-proline [periplasm] | several | - | - | -
PROPAT4tepp: Transport of Proline via Pat4, periplasmatic | L-proline [periplasm] <-> L-proline [cytosol] | several | - | - | -
PROabcpp: L-proline transport via ABC system, periplasmatic | ATP [cytosol] + Water [cytosol] + L-proline [periplasm] -> ADP [cytosol] + proton [cytosol] + hydrogenphosphate [cytosol] + L-proline [cytosol] | several | - | - | -
PROt2pp: L proline transport in via proton symport, periplasmatic | proton [periplasm] + L-proline [periplasm] -> proton [cytosol] + L-proline [cytosol] | several | - | - | -
PROt4pp: Na+/Proline-L Symporter, periplasmatic | Sodium [periplasm] + L-proline [periplasm] -> Sodium [cytosol] + L-proline [cytosol] | several | - | - | -
PRX_MII_GLCtex: Paroxetine Mii Glucuronide diffusion extracellular to periplasm | Paroxetine Mii Glucuronide [extracellular space] <-> Paroxetine Mii Glucuronide [periplasm] | several | - | - | -
PRX_MII_GLCt2pp: Glucuronate transport in via proton symport Paroxetine Mii Glucuronide, periplasmatic | proton [periplasm] + Paroxetine Mii Glucuronide [periplasm] -> proton [cytosol] + Paroxetine Mii Glucuronide [cytosol] | several | - | - | -
PRX_MIItepp: beta-glucuronidase reaction product export Paroxetine Mii, periplasmatic | Paroxetine Mii [cytosol] -> Paroxetine Mii [periplasm] | several | - | - | -
PRX_MIItex: Paroxetine Mii diffusion extracellular to periplasm | Paroxetine Mii [extracellular space] <-> Paroxetine Mii [periplasm] | several | - | - | -
PRX_MI_GLCtex: Paroxetine Mi Glucuronide diffusion extracellular to periplasm | Paroxetine Mi Glucuronide [extracellular space] <-> Paroxetine Mi Glucuronide [periplasm] | several | - | - | -
PRX_MI_GLCt2pp: Glucuronate transport in via proton symport Paroxetine Mi Glucuronide, periplasmatic | proton [periplasm] + Paroxetine Mi Glucuronide [periplasm] -> proton [cytosol] + Paroxetine Mi Glucuronide [cytosol] | several | - | - | -
PRX_MItepp: beta-glucuronidase reaction product export Paroxetine Mi, periplasmatic | Paroxetine Mi [cytosol] -> Paroxetine Mi [periplasm] | several | - | - | -
PRX_MItex: Paroxetine Mi diffusion extracellular to periplasm | Paroxetine Mi [extracellular space] <-> Paroxetine Mi [periplasm] | several | - | - | -
PTVSTGLUCtex: pitavastatin-glucuronide diffusion extracellular to periplasm | pitavastatin-glucuronide [extracellular space] <-> pitavastatin-glucuronide [periplasm] | several | - | - | -
PTVSTGLUCt2pp: Glucuronate transport in via proton symport pitavastatin-glucuronide, periplasmatic | proton [periplasm] + pitavastatin-glucuronide [periplasm] -> proton [cytosol] + pitavastatin-glucuronide [cytosol] | several | - | - | -
PTVSTtepp: beta-glucuronidase reaction product export pitavastatin, periplasmatic | pitavastatin [cytosol] -> pitavastatin [periplasm] | several | - | - | -
PTVSTtex: pitavastatin diffusion extracellular to periplasm | pitavastatin [extracellular space] <-> pitavastatin [periplasm] | several | - | - | -
PVSGLUCtex: pravastatin glucuronide diffusion extracellular to periplasm | pravastatin glucuronide [extracellular space] <-> pravastatin glucuronide [periplasm] | several | - | - | -
PVSGLUCt2pp: Glucuronate transport in via proton symport pravastatin glucuronide, periplasmatic | proton [periplasm] + pravastatin glucuronide [periplasm] -> proton [cytosol] + pravastatin glucuronide [cytosol] | several | - | - | -
PVStepp: beta-glucuronidase reaction product export pravastatin, periplasmatic | pravastatin [cytosol] -> pravastatin [periplasm] | several | - | - | -
PVStex: pravastatin diffusion extracellular to periplasm | pravastatin [extracellular space] <-> pravastatin [periplasm] | several | - | - | -
PYDAMtex: Pyridoxamine diffusion extracellular to periplasm | Pyridoxamine [extracellular space] <-> Pyridoxamine [periplasm] | several | - | - | -
PYDAMabcpp: Pyridoxamine transport via ECF transporter, periplasmatic | ATP [cytosol] + Water [cytosol] + Pyridoxamine [periplasm] -> ADP [cytosol] + proton [cytosol] + hydrogenphosphate [cytosol] + Pyridoxamine [cytosol] | several | - | - | -
PYDXNtex: Pyridoxine diffusion extracellular to periplasm | Pyridoxine [extracellular space] <-> Pyridoxine [periplasm] | several | - | - | -
PYDXNabcpp: Pyridoxine transport via ECF transporter, periplasmatic | ATP [cytosol] + Water [cytosol] + Pyridoxine [periplasm] -> ADP [cytosol] + proton [cytosol] + hydrogenphosphate [cytosol] + Pyridoxine [cytosol] | several | - | - | -
PYDXtex: Pyridoxal diffusion extracellular to periplasm | Pyridoxal [extracellular space] <-> Pyridoxal [periplasm] | several | - | - | -
PYDXabcpp: Pyridoxal transport via ECF transporter, periplasmatic | ATP [cytosol] + Water [cytosol] + Pyridoxal [periplasm] -> ADP [cytosol] + proton [cytosol] + hydrogenphosphate [cytosol] + Pyridoxal [cytosol] | several | - | - | -
Q8tex: Ubiquinone-8 diffusion extracellular to periplasm | Ubiquinone-8 [extracellular space] <-> Ubiquinone-8 [periplasm] | several | - | - | -
R406_GLCtex: Lactam N-Glucuronide Of R406 diffusion extracellular to periplasm | Lactam N-Glucuronide Of R406 [extracellular space] <-> Lactam N-Glucuronide Of R406 [periplasm] | several | - | - | -
R406_GLCt2pp: Glucuronate transport in via proton symport Lactam N-Glucuronide Of R406, periplasmatic | proton [periplasm] + Lactam N-Glucuronide Of R406 [periplasm] -> proton [cytosol] + Lactam N-Glucuronide Of R406 [cytosol] | several | - | - | -
R406tepp: beta-glucuronidase reaction product export R406, periplasmatic | R406 [cytosol] -> R406 [periplasm] | several | - | - | -
R406tex: R406 diffusion extracellular to periplasm | R406 [extracellular space] <-> R406 [periplasm] | several | - | - | -
R529_GLCtex: Glucuronide R529 diffusion extracellular to periplasm | Glucuronide R529 [extracellular space] <-> Glucuronide R529 [periplasm] | several | - | - | -
R529_GLCt2pp: Glucuronate transport in via proton symport Glucuronide R529, periplasmatic | proton [periplasm] + Glucuronide R529 [periplasm] -> proton [cytosol] + Glucuronide R529 [cytosol] | several | - | - | -
R529tepp: beta-glucuronidase reaction product export R529, periplasmatic | R529 [cytosol] -> R529 [periplasm] | several | - | - | -
R529tex: R529 diffusion extracellular to periplasm | R529 [extracellular space] <-> R529 [periplasm] | several | - | - | -
R788tex: R788 (Fostamatinib) diffusion extracellular to periplasm | R788 (Fostamatinib) [extracellular space] <-> R788 (Fostamatinib) [periplasm] | several | - | - | -
REGFNB_GLCtex: regorafenib-N-?î?Ö-glucuronide diffusion extracellular to periplasm | regorafenib-N-ß-glucuronide [extracellular space] <-> regorafenib-N-ß-glucuronide [periplasm] | several | - | - | -
REGFNB_GLCt2pp: Glucuronate transport in via proton symport regorafenib-glucuronide, periplasmatic | proton [periplasm] + regorafenib-N-ß-glucuronide [periplasm] -> proton [cytosol] + regorafenib-N-ß-glucuronide [cytosol] | several | - | - | -
REGFNBtepp: beta-glucuronidase reaction product export regorafenib, periplasmatic | Regorafenib [cytosol] -> Regorafenib [periplasm] | several | - | - | -
REGFNBtex: Regorafenib diffusion extracellular to periplasm | Regorafenib [extracellular space] <-> Regorafenib [periplasm] | several | - | - | -
REP_GLCtex: Repaglinide Acyl-Beta-D-Glucuronide diffusion extracellular to periplasm | Repaglinide Acyl-Beta-D-Glucuronide [extracellular space] <-> Repaglinide Acyl-Beta-D-Glucuronide [periplasm] | several | - | - | -
REP_GLCt2pp: Glucuronate transport in via proton symport Repaglinide Acyl-Beta-D-Glucuronide, periplasmatic | proton [periplasm] + Repaglinide Acyl-Beta-D-Glucuronide [periplasm] -> proton [cytosol] + Repaglinide Acyl-Beta-D-Glucuronide [cytosol] | several | - | - | -
REPtepp: beta-glucuronidase reaction product export Repaglinide, periplasmatic | Repaglinide [cytosol] -> Repaglinide [periplasm] | several | - | - | -
REPtex: Repaglinide diffusion extracellular to periplasm | Repaglinide [extracellular space] <-> Repaglinide [periplasm] | several | - | - | -
RIBFLVtex: Riboflavin diffusion extracellular to periplasm | Riboflavin [extracellular space] <-> Riboflavin [periplasm] | several | - | - | -
RIBFLVt2rpp: riboflavin transport in via proton symport reversible, periplasmatic | proton [periplasm] + Riboflavin [periplasm] <-> proton [cytosol] + Riboflavin [cytosol] | several | - | - | -
RIB_Dtex: D-ribose diffusion extracellular to periplasm | D-ribose [extracellular space] <-> D-ribose [periplasm] | several | - | - | -
RIBabcpp: D-ribose transport via ABC system, periplasmatic | ATP [cytosol] + Water [cytosol] + D-ribose [periplasm] -> ADP [cytosol] + proton [cytosol] + hydrogenphosphate [cytosol] + D-ribose [cytosol] | several | 3.6.3.17 | - | -
RIBABCtepp: D-ribose transport out via ABC system, periplasmatic | ATP [cytosol] + Water [cytosol] + D-ribose [cytosol] -> ADP [cytosol] + proton [cytosol] + hydrogenphosphate [cytosol] + D-ribose [periplasm] | several | - | - | -
RMNtex: L-Rhamnose diffusion extracellular to periplasm | L-Rhamnose [extracellular space] <-> L-Rhamnose [periplasm] | several | - | - | -
RMNt2pp: L-rhamnose transport via proton symport, periplasmatic | proton [periplasm] + L-Rhamnose [periplasm] <-> proton [cytosol] + L-Rhamnose [cytosol] | several | - | - | -
RPN_104557_CB_GLCtex: SKF 104557 Carbamyl Glucuronide diffusion extracellular to periplasm | SKF 104557 Carbamyl Glucuronide [extracellular space] <-> SKF 104557 Carbamyl Glucuronide [periplasm] | several | - | - | -
RPN_104557_CB_GLCt2pp: Glucuronate transport in via proton symport SKF 104557 Carbamyl Glucuronide, periplasmatic | proton [periplasm] + SKF 104557 Carbamyl Glucuronide [periplasm] -> proton [cytosol] + SKF 104557 Carbamyl Glucuronide [cytosol] | several | - | - | -
RPN_104557tepp: beta-glucuronidase reaction product export SKF 104557  (N-Despropyl Ropinirole), periplasmatic | SKF 104557 (N-Despropyl Ropinirole) [cytosol] -> SKF 104557 (N-Despropyl Ropinirole) [periplasm] | several | - | - | -
RPN_104557tex: SKF 104557  (N-Despropyl Ropinirole) diffusion extracellular to periplasm | SKF 104557 (N-Despropyl Ropinirole) [extracellular space] <-> SKF 104557 (N-Despropyl Ropinirole) [periplasm] | several | - | - | -
RPN_96990_GLCtex: SKF 96990 Glucuronide diffusion extracellular to periplasm | SKF 96990 Glucuronide [extracellular space] <-> SKF 96990 Glucuronide [periplasm] | several | - | - | -
RPN_96990_GLCt2pp: Glucuronate transport in via proton symport SKF 96990 Glucuronide, periplasmatic | proton [periplasm] + SKF 96990 Glucuronide [periplasm] -> proton [cytosol] + SKF 96990 Glucuronide [cytosol] | several | - | - | -
RPN_96990tepp: beta-glucuronidase reaction product export SKF 96990, periplasmatic | SKF 96990 [cytosol] -> SKF 96990 [periplasm] | several | - | - | -
RPN_96990tex: SKF 96990 diffusion extracellular to periplasm | SKF 96990 [extracellular space] <-> SKF 96990 [periplasm] | several | - | - | -
RPN_OH_GLCtex: SKF 89124 Glucuronide diffusion extracellular to periplasm | SKF 89124 Glucuronide [extracellular space] <-> SKF 89124 Glucuronide [periplasm] | several | - | - | -
RPN_OH_GLCt2pp: Glucuronate transport in via proton symport SKF 89124 Glucuronide, periplasmatic | proton [periplasm] + SKF 89124 Glucuronide [periplasm] -> proton [cytosol] + SKF 89124 Glucuronide [cytosol] | several | - | - | -
RPN_OHtepp: beta-glucuronidase reaction product export Hydroxy Ropinirole, periplasmatic | Hydroxy Ropinirole [cytosol] -> Hydroxy Ropinirole [periplasm] | several | - | - | -
RPN_OHtex: Hydroxy Ropinirole diffusion extracellular to periplasm | Hydroxy Ropinirole [extracellular space] <-> Hydroxy Ropinirole [periplasm] | several | - | - | -
RSVGLUCtex: rosuvastatin-glucuronide diffusion extracellular to periplasm | rosuvastatin-glucuronide [extracellular space] <-> rosuvastatin-glucuronide [periplasm] | several | - | - | -
RSVGLUCt2pp: Glucuronate transport in via proton symport rosuvastatin-glucuronide, periplasmatic | proton [periplasm] + rosuvastatin-glucuronide [periplasm] -> proton [cytosol] + rosuvastatin-glucuronide [cytosol] | several | - | - | -
RSVtepp: beta-glucuronidase reaction product export rosuvastatin, periplasmatic | rosuvastatin [cytosol] -> rosuvastatin [periplasm] | several | - | - | -
RSVtex: rosuvastatin diffusion extracellular to periplasm | rosuvastatin [extracellular space] <-> rosuvastatin [periplasm] | several | - | - | -
R_6OH_WARF_GLCtex: R-6-Hydroxywarfarin Glucuronate diffusion extracellular to periplasm | R-6-Hydroxywarfarin Glucuronate [extracellular space] <-> R-6-Hydroxywarfarin Glucuronate [periplasm] | several | - | - | -
R_6OH_WARF_GLCt2pp: Glucuronate transport in via proton symport R-6-Hydroxywarfarin Glucuronate, periplasmatic | R-6-Hydroxywarfarin Glucuronate [periplasm] + proton [periplasm] -> R-6-Hydroxywarfarin Glucuronate [cytosol] + proton [cytosol] | several | - | - | -
R_6OH_WARFtepp: beta-glucuronidase reaction product export R-6-Hydroxywarfarin, periplasmatic | R-6-Hydroxywarfarin [cytosol] -> R-6-Hydroxywarfarin [periplasm] | several | - | - | -
R_6OH_WARFtex: R-6-Hydroxywarfarin diffusion extracellular to periplasm | R-6-Hydroxywarfarin [extracellular space] <-> R-6-Hydroxywarfarin [periplasm] | several | - | - | -
R_7OH_WARF_GLCtex: R-7-Hydroxy Warfarin Glucuronate diffusion extracellular to periplasm | R-7-Hydroxy Warfarin Glucuronate [extracellular space] <-> R-7-Hydroxy Warfarin Glucuronate [periplasm] | several | - | - | -
R_7OH_WARF_GLCt2pp: Glucuronate transport in via proton symport R-7-Hydroxy Warfarin Glucuronate, periplasmatic | R-7-Hydroxy Warfarin Glucuronate [periplasm] + proton [periplasm] -> R-7-Hydroxy Warfarin Glucuronate [cytosol] + proton [cytosol] | several | - | - | -
R_7OH_WARFtepp: beta-glucuronidase reaction product export R-7-Hydroxywarfarin, periplasmatic | R-7-Hydroxywarfarin [cytosol] -> R-7-Hydroxywarfarin [periplasm] | several | - | - | -
R_7OH_WARFtex: R-7-Hydroxywarfarin diffusion extracellular to periplasm | R-7-Hydroxywarfarin [extracellular space] <-> R-7-Hydroxywarfarin [periplasm] | several | - | - | -
R_8OH_WARF_GLCtex: R-8-Hydroxywarfarin Glucuronate diffusion extracellular to periplasm | R-8-Hydroxywarfarin Glucuronate [extracellular space] <-> R-8-Hydroxywarfarin Glucuronate [periplasm] | several | - | - | -
R_8OH_WARF_GLCt2pp: Glucuronate transport in via proton symport R-8-Hydroxywarfarin Glucuronate, periplasmatic | R-8-Hydroxywarfarin Glucuronate [periplasm] + proton [periplasm] -> R-8-Hydroxywarfarin Glucuronate [cytosol] + proton [cytosol] | several | - | - | -
R_8OH_WARFtepp: beta-glucuronidase reaction product export R-8-Hydroxywarfarin, periplasmatic | R-8-Hydroxywarfarin [cytosol] -> R-8-Hydroxywarfarin [periplasm] | several | - | - | -
R_8OH_WARFtex: R-8-Hydroxywarfarin diffusion extracellular to periplasm | R-8-Hydroxywarfarin [extracellular space] <-> R-8-Hydroxywarfarin [periplasm] | several | - | - | -
SALCNtex: Salicin diffusion extracellular to periplasm | Salicin [extracellular space] <-> Salicin [periplasm] | several | - | - | -
SALCptspp: salicin transport via PEP:Pyr PTS, periplasmatic | Phosphoenolpyruvate [cytosol] + Salicin [periplasm] -> Pyruvate [cytosol] + Salicin 6-phosphate [cytosol] | several | - | - | -
SBT_Dtex: D-glucitol diffusion extracellular to periplasm | D-glucitol [extracellular space] <-> D-glucitol [periplasm] | several | - | - | -
SBTptspp: D sorbitol transport via PEPPyr PTS, periplasmatic | Phosphoenolpyruvate [cytosol] + D-glucitol [periplasm] -> Pyruvate [cytosol] + D-Sorbitol 6-phosphate [cytosol] | several | - | - | -
SB_611855tepp: beta-glucuronidase reaction product export Sb-611855 (Intermediate Of M3), periplasmatic | Sb-611855 (Intermediate Of M3) [cytosol] -> Sb-611855 (Intermediate Of M3) [periplasm] | several | - | - | -
SB_611855tex: Sb-611855 (Intermediate Of M3) diffusion extracellular to periplasm | Sb-611855 (Intermediate Of M3) [extracellular space] <-> Sb-611855 (Intermediate Of M3) [periplasm] | several | - | - | -
SB_Ytepp: beta-glucuronidase reaction product export Sb_Y (Intermediate Of M4), periplasmatic | Sb_Y (Intermediate Of M4) [cytosol] -> Sb_Y (Intermediate Of M4) [periplasm] | several | - | - | -
SB_Ytex: Sb_Y (Intermediate Of M4) diffusion extracellular to periplasm | Sb_Y (Intermediate Of M4) [extracellular space] <-> Sb_Y (Intermediate Of M4) [periplasm] | several | - | - | -